Desulfovibrio piger ATCC 29098 (cgj-tang/MAMBO_MCMC_run): Transport
Organism: Desulfovibrio piger ATCC 29098
39 reactions and 76 genes.
The model file names no subsystems; reactions are grouped by the subsystem or pathway that their identifiers have in BiGG, VMH, KEGG or MetaCyc, so a group may be only a fragment of its pathway.

1. Adenosylcobalamin transport via ABC system
   Adenosylcobalamin [extracellular] + ATP [cytosol] + H2O [cytosol] → Adenosylcobalamin [cytosol] + ADP [cytosol] + H+ [cytosol] + phosphate [cytosol]
   Genes: 0000000.0.peg.317 and 0000000.0.peg.318 and 0000000.0.peg.319

2. L-asparagine reversible transport via proton symport
   L-asparagine [extracellular] + H+ [extracellular] ⇌ L-asparagine [cytosol] + H+ [cytosol]

3. L-aspartate reversible transport via proton symport
   L-aspartate(1-) [extracellular] + H+ [extracellular] ⇌ L-aspartate(1-) [cytosol] + H+ [cytosol]

4. Cob(II)alamin transport via ABC system
   ATP [cytosol] + Cob(II)alamin [extracellular] + H2O [cytosol] → ADP [cytosol] + Cob(II)alamin [cytosol] + H+ [cytosol] + phosphate [cytosol]
   Genes: 0000000.0.peg.317 and 0000000.0.peg.318 and 0000000.0.peg.319

5. cadmium transport out via ABC system, EC 3.6.3.3, 3.6.3.46
   ATP [cytosol] + Cadmium [cytosol] + H2O [cytosol] → ADP [cytosol] + Cadmium [extracellular] + H+ [cytosol] + phosphate [cytosol]
   Genes: 0000000.0.peg.1018 or 0000000.0.peg.1348 or 0000000.0.peg.1371 or 0000000.0.peg.1773

6. iron (II) transport via ABC system
   ATP [cytosol] + Fe2+ [extracellular] + H2O [cytosol] → ADP [cytosol] + Fe2+ [cytosol] + H+ [cytosol] + phosphate [cytosol]
   Genes: 0000000.0.peg.1468 or 0000000.0.peg.639

7. iron (III) transport via ABC system, EC 3.6.3.30
   ATP [cytosol] + Fe3+ [extracellular] + H2O [cytosol] → ADP [cytosol] + Fe3+ [cytosol] + H+ [cytosol] + phosphate [cytosol]

8. fumarate reversible transport via symport
   Fumarate [extracellular] + H+ [extracellular] ⇌ Fumarate [cytosol] + H+ [cytosol]
   Genes: 0000000.0.peg.712 or 0000000.0.peg.863

9. L-glutamine transport via ABC system, EC 3.6.3.21
   ATP [cytosol] + L-glutamine [extracellular] + H2O [cytosol] → ADP [cytosol] + L-glutamine [cytosol] + H+ [cytosol] + phosphate [cytosol]
   Genes: 0000000.0.peg.2432

10. L-glutamate transport via proton symport, reversible
   L-glutamate(1-) [extracellular] + H+ [extracellular] ⇌ L-glutamate(1-) [cytosol] + H+ [cytosol]
   Genes: 0000000.0.peg.1780 or 0000000.0.peg.336

11. Glycine betaine transport via proton symport, reversible
   glycine betaine [extracellular] + H+ [extracellular] ⇌ glycine betaine [cytosol] + H+ [cytosol]

12. Gly-Cys ABC transporter
   ATP [cytosol] + Gly-Cys [extracellular] + H2O [cytosol] → ADP [cytosol] + Gly-Cys [cytosol] + H+ [cytosol] + phosphate [cytosol]
   Genes: 0000000.0.peg.1194 or 0000000.0.peg.1905 or (0000000.0.peg.2076 and 0000000.0.peg.2077 and 0000000.0.peg.2078) or 0000000.0.peg.309

13. Glycyl-L-tyrosine transport via ABC system
   ATP [cytosol] + Glycyl-L-tyrosine [extracellular] + H2O [cytosol] → ADP [cytosol] + Glycyl-L-tyrosine [cytosol] + H+ [cytosol] + phosphate [cytosol]
   Genes: 0000000.0.peg.1194 or 0000000.0.peg.1905 or (0000000.0.peg.2076 and 0000000.0.peg.2077 and 0000000.0.peg.2078) or 0000000.0.peg.309

14. hydrogen transport
   Hydrogen [cytosol] ⇌ Hydrogen [extracellular]

15. L-histidine reversible transport via proton symport
   H+ [extracellular] + L-histidine [extracellular] ⇌ H+ [cytosol] + L-histidine [cytosol]

16. L-isoleucine transport via ABC system
   ATP [cytosol] + H2O [cytosol] + L-isoleucine [extracellular] → ADP [cytosol] + H+ [cytosol] + L-isoleucine [cytosol] + phosphate [cytosol]
   Genes: (0000000.0.peg.128 and 0000000.0.peg.129 and 0000000.0.peg.130 and 0000000.0.peg.131 and 0000000.0.peg.132) or (0000000.0.peg.1717 and 0000000.0.peg.1718 and 0000000.0.peg.1719 and 0000000.0.peg.1721) or (0000000.0.peg.28 and 0000000.0.peg.29 and 0000000.0.peg.30 and 0000000.0.peg.31 and 0000000.0.peg.32) or (0000000.0.peg.357 and 0000000.0.peg.358 and 0000000.0.peg.359 and 0000000.0.peg.360 and 0000000.0.peg.361)

17. L-leucine transport via ABC system
   ATP [cytosol] + H2O [cytosol] + L-leucine [extracellular] → ADP [cytosol] + H+ [cytosol] + L-leucine [cytosol] + phosphate [cytosol]
   Genes: (0000000.0.peg.128 and 0000000.0.peg.129 and 0000000.0.peg.130 and 0000000.0.peg.131 and 0000000.0.peg.132) or (0000000.0.peg.1717 and 0000000.0.peg.1718 and 0000000.0.peg.1719 and 0000000.0.peg.1721) or (0000000.0.peg.28 and 0000000.0.peg.29 and 0000000.0.peg.30 and 0000000.0.peg.31 and 0000000.0.peg.32) or (0000000.0.peg.357 and 0000000.0.peg.358 and 0000000.0.peg.359 and 0000000.0.peg.360 and 0000000.0.peg.361)

18. L-lysine transport out via proton antiport reversible
   H+ [extracellular] + L-lysinium(1+) [cytosol] ⇌ H+ [cytosol] + L-lysinium(1+) [extracellular]
   Genes: 0000000.0.peg.707

19. D-mannose transport via PEP:Pyr PTS
   D-Mannose [extracellular] + Phosphoenolpyruvate [cytosol] → D-Mannose 6-phosphate [cytosol] + pyruvate [cytosol]
   Genes: (0000000.0.peg.1250 and 0000000.0.peg.1252 and 0000000.0.peg.459) or (0000000.0.peg.1250 and 0000000.0.peg.458 and 0000000.0.peg.459)

20. D-methionine transport via ABC system
   ATP [cytosol] + H2O [cytosol] + D-Methionine [extracellular] → ADP [cytosol] + H+ [cytosol] + D-Methionine [cytosol] + phosphate [cytosol]
   Genes: 0000000.0.peg.797 and 0000000.0.peg.798

21. L-methionine S-oxide transport via ABC system
   ATP [cytosol] + H2O [cytosol] + L-Methionine Sulfoxide [extracellular] → ADP [cytosol] + H+ [cytosol] + L-Methionine Sulfoxide [cytosol] + phosphate [cytosol]
   Genes: 0000000.0.peg.797 and 0000000.0.peg.798

22. L-methionine R-oxide transport via ABC system
   ATP [cytosol] + H2O [cytosol] + L-methionine-R-sulfoxide [extracellular] → ADP [cytosol] + H+ [cytosol] + L-methionine-R-sulfoxide [cytosol] + phosphate [cytosol]
   Genes: 0000000.0.peg.797 and 0000000.0.peg.798

23. L-methionine transport via ABC system
   ATP [cytosol] + H2O [cytosol] + L-methionine [extracellular] → ADP [cytosol] + H+ [cytosol] + L-methionine [cytosol] + phosphate [cytosol]
   Genes: 0000000.0.peg.797 and 0000000.0.peg.798

24. manganese transport via ABC system, EC 3.6.3.35
   ATP [cytosol] + H2O [cytosol] + Mn2+ [extracellular] → ADP [cytosol] + H+ [cytosol] + Mn2+ [cytosol] + phosphate [cytosol]

25. L-phenylalanine reversible transport via proton symport
   H+ [extracellular] + L-phenylalanine [extracellular] ⇌ H+ [cytosol] + L-phenylalanine [cytosol]

26. phosphate transport via ABC system, EC 3.6.3.27
   ATP [cytosol] + H2O [cytosol] + phosphate [extracellular] → ADP [cytosol] + H+ [cytosol] + 2 phosphate [cytosol]
   Genes: (0000000.0.peg.2412 and 0000000.0.peg.2414 and 0000000.0.peg.2417) or (0000000.0.peg.2412 and 0000000.0.peg.2414 and 0000000.0.peg.2417 and 0000000.0.peg.419 and 0000000.0.peg.420 and 0000000.0.peg.421)

27. L-serine reversible transport via proton symport
   H+ [extracellular] + L-serine [extracellular] ⇌ H+ [cytosol] + L-serine [cytosol]
   Genes: 0000000.0.peg.2220

28. Anaerobic dissimilatory sulfite reductase (Menaquinol)
   2 H+ [extracellular] + 3 Menaquinol 8 [cytosol] + Sulfite [extracellular] → 3 H2O [extracellular] + Hydrogen sulfide [extracellular] + 3 Menaquinone 8 [cytosol]
   Genes: ((DESPIG_01911 and DESPIG_01910 and DESPIG_01909 and DESPIG_01908) or (DESPIG_01918 and DESPIG_01917 and DESPIG_01916 and DESPIG_01915)) and ((DESPIG_02237 and DESPIG_02236 and DESPIG_02235 and DESPIG_02234 and DESPIG_02233) or (ESPIG_00086 and DESPIG_00088))

29. sulfate transport in via proton symport
   H+ [extracellular] + sulfate [extracellular] ⇌ H+ [cytosol] + sulfate [cytosol]
   Genes: 0000000.0.peg.1630

30. taurine transport via ABC system, EC 3.6.3.36
   ATP [cytosol] + H2O [cytosol] + Taurine [extracellular] → ADP [cytosol] + H+ [cytosol] + phosphate [cytosol] + Taurine [cytosol]
   Genes: 0000000.0.peg.1059

31. L-threonine reversible transport via proton symport
   H+ [extracellular] + L-threonine [extracellular] ⇌ H+ [cytosol] + L-threonine [cytosol]

32. L-tryptophan reversible transport via proton symport
   H+ [extracellular] + L-tryptophan [extracellular] ⇌ H+ [cytosol] + L-tryptophan [cytosol]
   Genes: 0000000.0.peg.69

33. L-tyrosine reversible transport via proton symport
   H+ [extracellular] + L-tyrosine [extracellular] ⇌ H+ [cytosol] + L-tyrosine [cytosol]

34. L-valine transport via ABC system
   ATP [cytosol] + H2O [cytosol] + L-valine [extracellular] → ADP [cytosol] + H+ [cytosol] + phosphate [cytosol] + L-valine [cytosol]
   Genes: (0000000.0.peg.128 and 0000000.0.peg.129 and 0000000.0.peg.130 and 0000000.0.peg.131 and 0000000.0.peg.132) or (0000000.0.peg.1717 and 0000000.0.peg.1718 and 0000000.0.peg.1719 and 0000000.0.peg.1721) or (0000000.0.peg.28 and 0000000.0.peg.29 and 0000000.0.peg.30 and 0000000.0.peg.31 and 0000000.0.peg.32) or (0000000.0.peg.357 and 0000000.0.peg.358 and 0000000.0.peg.359 and 0000000.0.peg.360 and 0000000.0.peg.361)

35. zinc transport via ABC system, EC 3.6.3.5
   ATP [cytosol] + H2O [cytosol] + Zinc [extracellular] → ADP [cytosol] + H+ [cytosol] + phosphate [cytosol] + Zinc [cytosol]
   Genes: 0000000.0.peg.868 and 0000000.0.peg.869 and 0000000.0.peg.870

36. Copper transport via ABC system, EC 3.6.3.4
   ATP [cytosol] + Cu2+ [extracellular] + H2O [cytosol] → ADP [cytosol] + Cu2+ [cytosol] + H+ [cytosol] + phosphate [cytosol]
   Genes: 0000000.0.peg.1018 or 0000000.0.peg.1348 or 0000000.0.peg.1371 or 0000000.0.peg.1773

37. Copper export via ATPase, EC 3.6.3, 3.6.3.4
   ATP [cytosol] + Cu2+ [cytosol] + H2O [cytosol] → ADP [cytosol] + Cu2+ [extracellular] + H+ [cytosol] + phosphate [cytosol]
   Genes: 0000000.0.peg.1018 or 0000000.0.peg.1348 or 0000000.0.peg.1371 or 0000000.0.peg.1773

38. magnesium transport via ABC system, EC 3.6.3.2
   ATP [cytosol] + H2O [cytosol] + magnesium [extracellular] → ADP [cytosol] + H+ [cytosol] + magnesium [cytosol] + phosphate [cytosol]

39. magnesium transport in/out via permease (no H+)
   magnesium [cytosol] ⇌ magnesium [extracellular]
   Genes: 0000000.0.peg.2180 and 0000000.0.peg.333

Genes: 0000000.0.peg.317, 0000000.0.peg.318, 0000000.0.peg.319, 0000000.0.peg.1018, 0000000.0.peg.1348, 0000000.0.peg.1371, 0000000.0.peg.1773, 0000000.0.peg.1468, 0000000.0.peg.639, 0000000.0.peg.712, 0000000.0.peg.863, 0000000.0.peg.2432, 0000000.0.peg.1780, 0000000.0.peg.336, 0000000.0.peg.1194, 0000000.0.peg.1905, 0000000.0.peg.2076, 0000000.0.peg.2077, 0000000.0.peg.2078, 0000000.0.peg.309, 0000000.0.peg.128, 0000000.0.peg.129, 0000000.0.peg.130, 0000000.0.peg.131, 0000000.0.peg.132, 0000000.0.peg.1717, 0000000.0.peg.1718, 0000000.0.peg.1719, 0000000.0.peg.1721, 0000000.0.peg.28, 0000000.0.peg.29, 0000000.0.peg.30, 0000000.0.peg.31, 0000000.0.peg.32, 0000000.0.peg.357, 0000000.0.peg.358, 0000000.0.peg.359, 0000000.0.peg.360, 0000000.0.peg.361, 0000000.0.peg.707, 0000000.0.peg.1250, 0000000.0.peg.1252, 0000000.0.peg.459, 0000000.0.peg.458, 0000000.0.peg.797, 0000000.0.peg.798, 0000000.0.peg.2180, 0000000.0.peg.333, 0000000.0.peg.2412, 0000000.0.peg.2414, 0000000.0.peg.2417, 0000000.0.peg.419, 0000000.0.peg.420, 0000000.0.peg.421, 0000000.0.peg.2220, DESPIG_01911, DESPIG_01910, DESPIG_01909, DESPIG_01908, DESPIG_01918, DESPIG_01917, DESPIG_01916, DESPIG_01915, DESPIG_02237, DESPIG_02236, DESPIG_02235, DESPIG_02234, DESPIG_02233, ESPIG_00086, DESPIG_00088, 0000000.0.peg.1630, 0000000.0.peg.1059, 0000000.0.peg.69, 0000000.0.peg.868, 0000000.0.peg.869, 0000000.0.peg.870